streptorubin B biosynthesis in an organism or community that the file does not name
Subsystem of output_orthofinder_from_UTI89 (PaulineGHG/aucomana), a genome-scale metabolic model of an organism or community that the file does not name. It holds 19 reactions and 6 genes.

1. acetoacetyl-[acyl-carrier protein] reductase (RXN-9514)
   an acetoacetyl-[acp] + NADPH + H+ => a (3R)-3-hydroxybutanoyl-[acp] + NADP+  (cytosol)
   Genes: ECIAI1_1128

2. (3R)-3-hydroxybutanoyl-[acyl-carrier-protein] hydratase (4.2.1.58-RXN)
   a (3R)-3-hydroxybutanoyl-[acp] => H2O + a (2E)-but-2-enoyl-[acp]  (cytosol)
   Genes: ECIAI1_0995

3. crotonyl-[acp] reductase (RXN-9657)
   a (2E)-but-2-enoyl-[acp] + NADH + H+ => a butanoyl-[acp] + NAD+  (cytosol)
   Genes: ECIAI1_1313

4. 3-oxo-hexanoyl-[acyl-carrier protein] synthase (RXN-9516)
   a butanoyl-[acp] + a malonyl-[acp] + H+ => a 3-oxohexanoyl-[acp] + CO2 + a soluble [acyl-carrier protein]  (cytosol)
   Genes: (ECIAI1_1130) or (ECIAI1_2400) or (ECIAI1_1126)

5. 3-hydroxyhexanoyl-[acyl-carrier protein] reductase (RXN-9518)
   a 3-oxohexanoyl-[acp] + NADPH + H+ => a (3R)-3-hydroxyhexanoyl-[acp] + NADP+  (cytosol)
   Genes: ECIAI1_1128

6. 3-hydroxydecanoyl-[acyl-carrier-protein] dehydratase (RXN-9520)
   a (3R)-3-hydroxyhexanoyl-[acp] => a (2E)-hex-2-enoyl-[acp] + H2O  (cytosol)
   Genes: ECIAI1_0995

7. trans hex-2-enoyl-[acp]-reductase (RXN-9658)
   a (2E)-hex-2-enoyl-[acp] + NADH + H+ => a hexanoyl-[acp] + NAD+  (cytosol)
   Genes: ECIAI1_1313

8. 3-oxo-octanoyl-[acyl-carrier protein] synthase (RXN-9523)
   a hexanoyl-[acp] + a malonyl-[acp] + H+ => a 3-oxooctanoyl-[acp] + CO2 + a soluble [acyl-carrier protein]  (cytosol)
   Genes: (ECIAI1_1130) or (ECIAI1_2400) or (ECIAI1_1126)

9. 3-oxo-octanoyl-[acyl-carrier protein] reductase (RXN-9524)
   a 3-oxooctanoyl-[acp] + H+ + NADPH => NADP+ + a (3R)-3-hydroxyoctanoyl-[acp]  (cytosol)
   Genes: ECIAI1_1128

10. 3-hydroxydecanoyl-[acyl-carrier-protein] dehydratase (4.2.1.59-RXN)
   a (3R)-3-hydroxyoctanoyl-[acp] => a (2E)-oct-2-enoyl-[acp] + H2O  (cytosol)
   Genes: ECIAI1_0995

11. trans oct-2-enoyl-[acp] reductase (RXN-9659)
   a (2E)-oct-2-enoyl-[acp] + NADH + H+ => an octanoyl-[acp] + NAD+  (cytosol)
   Genes: ECIAI1_1313

12. 3-oxo-decanoyl-[acyl-carrier protein] synthase (RXN-9527)
   an octanoyl-[acp] + a malonyl-[acp] + H+ => a 3-oxodecanoyl-[acp] + CO2 + a soluble [acyl-carrier protein]  (cytosol)
   Genes: (ECIAI1_1130) or (ECIAI1_2400) or (ECIAI1_1126)

13. 3-oxo-decanoyl-[acyl-carrier protein] reductase (RXN-9528)
   a 3-oxodecanoyl-[acp] + NADPH + H+ => a (3R)-3-hydroxydecanoyl-[acp] + NADP+  (cytosol)
   Genes: ECIAI1_1128

14. 3-hydroxydecanoyl-[acyl-carrier-protein] dehydratase (RXN-9655)
   a (3R)-3-hydroxydecanoyl-[acp] => a (2E)-dec-2-enoyl-[acp] + H2O  (cytosol)
   Genes: ECIAI1_0995

15. trans-Δ2-decenoyl-[acp]-reductase (RXN-9660)
   a (2E)-dec-2-enoyl-[acp] + NADH + H+ => a decanoyl-[acyl-carrier protein] + NAD+  (cytosol)
   Genes: ECIAI1_1313

16. 3-oxo-dodecanoyl-[acyl-carrier protein] synthase (RXN-9531)
   a decanoyl-[acyl-carrier protein] + a malonyl-[acp] + H+ => a 3-oxododecanoyl-[acp] + CO2 + a soluble [acyl-carrier protein]  (cytosol)
   Genes: (ECIAI1_1130) or (ECIAI1_2400) or (ECIAI1_1126)

17. 3-oxo-dodecanoyl-[acyl-carrier protein] reductase (RXN-9532)
   a 3-oxododecanoyl-[acp] + NADPH + H+ => a (3R)-3-hydroxydodecanoyl-[acp] + NADP+  (cytosol)
   Genes: ECIAI1_1128

18. 3-hydroxydecanoyl-[acyl-carrier-protein] dehydratase (RXN-9533)
   a (3R)-3-hydroxydodecanoyl-[acp] => a (2E)-dodec-2-enoyl-[acp] + H2O  (cytosol)
   Genes: ECIAI1_0995

19. trans dodec-2-enoyl-[acp] reductase (RXN-9661)
   a (2E)-dodec-2-enoyl-[acp] + NADH + H+ => a dodecanoyl-[acp] + NAD+  (cytosol)
   Genes: ECIAI1_1313

Genes: ECIAI1_0995, ECIAI1_1128, ECIAI1_1130, ECIAI1_2400, ECIAI1_1126, ECIAI1_1313